1095772.3 (emmamglass/ProbioticsAndWomensHealth): D-Glutamine and D-glutamate metabolism
Organism: Timonella senegalensis JC301
3 reactions and 4 genes.
The model file names no subsystems; reactions are grouped by the subsystem or pathway that their identifiers have in BiGG, VMH, KEGG or MetaCyc, so a group may be only a fragment of its pathway.
The model names genes by KEGG entries, such as ske:Sked_22790. These are probably homologs, not this organism's own genes.

- ATP + L-Alanine + UDP-MurNAc => ADP + Phosphate + H+ + UDP-N-acetylmuramoyl-L-alanine in the cytosol. UDP-N-acetylmuramate:L-alanine ligase (ADP-forming) (EC 6.3.2.8), encoded by ske:Sked_22790 or ndk:I601_2734.
- UDP-N-acetylmuramoyl-L-alanine + D-Glutamate + ATP => UDP-N-acetylmuramoyl-L-alanyl-D-glutamate + ADP + Phosphate + H+ in the cytosol. UDP-N-acetylmuramoyl-L-alanine:D-glutamate ligase(ADP-forming) (EC 6.3.2.9), encoded by ske:Sked_22820.
- L-Glutamate <=> D-Glutamate in the cytosol. Glutamate Racemase (EC 5.1.1.3), encoded by jde:Jden_0885.